Nitrogen metabolism in an organism or community that the file does not name
Subsystem of lane122s000519_bin.3.s (franciscozorrilla/soil_auxo), a genome-scale metabolic model of an organism or community that the file does not name. It holds 9 reactions and 10 genes.
The model file names no subsystems; reactions are grouped by the subsystem or pathway that their identifiers have in BiGG, VMH, KEGG or MetaCyc, so a group may be only a fragment of its pathway.

reaction | equation | compartment | EC | gene rule | PMID
ALLTN: Allantoinase | Allantoin + H2O -> Allantoate + H+ | cytosol | 3.5.2.5 | NODE_1_length_1116565_cov_55_245852_385 or NODE_8_length_245290_cov_68_126914_194 | -
GLYCL_2: Glycine cleavage system, cytosol | CO2 + 5,10-Methylenetetrahydrofolate + NADH + Ammonium -> Glycine + NAD+ + 5,6,7,8-Tetrahydrofolate | cytosol | 1.4.4.2, 1.8.1.4, 2.1.2.10 | NODE_3_length_535784_cov_66_947266_323 | -
NO3R1bpp: Nitrate reductase (Ubiquinol-8) | Nitrate [periplasm] + Ubiquinol-8 [cytosol] -> H2O [periplasm] + Nitrite [periplasm] + Ubiquinone-8 [cytosol] | several | - | NODE_13_length_90233_cov_60_510404_51 and NODE_13_length_90233_cov_60_510404_52 and NODE_13_length_90233_cov_60_510404_53 | -
NTRIR3pp: Nitrite Reductase (Ubiquinole-8, periplasm) | 2 H+ [periplasm] + Nitrite [periplasm] + 3 Ubiquinol-8 [cytosol] -> 2 H2O [periplasm] + Ammonium [periplasm] + 3 Ubiquinone-8 [cytosol] | several | - | NODE_1_length_1116565_cov_55_245852_359 | -
NTRIR4pp: Nitrite Reductase (Menaquinole-8, periplasm) | 2 H+ [periplasm] + 3 Menaquinol 8 [cytosol] + Nitrite [periplasm] -> 2 H2O [periplasm] + 3 Menaquinone 8 [cytosol] + Ammonium [periplasm] | several | - | NODE_1_length_1116565_cov_55_245852_359 | -
NO3R2bpp: Nitrate reductase (Menaquinol-8) (periplasm) | Menaquinol 8 [cytosol] + Nitrate [periplasm] -> H2O [periplasm] + Menaquinone 8 [cytosol] + Nitrite [periplasm] | several | 1.7.99.4 | NODE_13_length_90233_cov_60_510404_51 and NODE_13_length_90233_cov_60_510404_52 and NODE_13_length_90233_cov_60_510404_53 | -
NODOx: Nitric oxide dioxygenase | NADH + 2 Nitric oxide + 2 O2 -> H+ + NAD+ + 2 Nitrate | cytosol | 1.14.12.17 | NODE_2_length_1032879_cov_58_746783_739 or NODE_4_length_341324_cov_61_954277_216 | -
NODOy: Nitric oxide dioxygenase | NADPH + 2 Nitric oxide + 2 O2 -> H+ + NADP+ + 2 Nitrate | cytosol | 1.14.12.17 | NODE_2_length_1032879_cov_58_746783_739 or NODE_4_length_341324_cov_61_954277_216 | -
UGLYCH: Ureidoglycolate hydrolase | H2O + 2 H+ + (-)-Ureidoglycolate -> CO2 + Glyoxylate + 2 Ammonium | cytosol | 3.5.1.116, 3.5.3.19 | NODE_2_length_1032879_cov_58_746783_417 | -